Path2Models BMID000000140501: Ubiquinone and other terpenoid-quinone biosynthesis
Organism: Streptococcus thermophilus (strain CNRZ 1066)
3 reactions and 1 gene.
The model assigns no subsystems; reactions are grouped by the KEGG pathway of their KEGG reaction, so a group may be only a fragment of its pathway. Arrows are two-way because the pipeline did not curate directions.

1. 2-polyprenylphenol,NADPH:oxygen oxidoreductase (6-hydroxylating) (MNXR18370_i)
   H2O + NADP(+) + 2-Polyprenyl-6-hydroxyphenol <-> H(+) + dioxygen + 2-Polyprenylphenol + NADPH  (intracellular)
   Genes: str1062

2. R04987 (MNXR15867_i), EC 1.14.13.-
   3-(all-trans-octaprenyl)benzene-1,2-diol + H2O + NADP(+) <-> H(+) + 2-octaprenylphenol + dioxygen + NADPH  (intracellular)
   Genes: str1062

3. L-tyrosine:2-oxoglutarate aminotransferase (MNXR32524_i), EC 2.6.1.1, 2.6.1.5, 2.6.1.57, 2.6.1.9
   2-oxoglutarate + L-tyrosine zwitterion <-> 3-(4-hydroxyphenyl)pyruvate + L-glutamate  (intracellular)